Pathway: Lysine degradation - Alteromonas mediterranea UM7
KEGG pathway amai00310
Organism: Alteromonas mediterranea UM7 (Prokaryotes > Bacteria > other Gammaproteobacteria > Alteromonas)
Projected from a reference pathway through KEGG orthologs, so not all of it need apply to this organism.
Class: Metabolism > Amino acid metabolism

[Reactions]
  5-Oxopentanoate <=> Glutarate. 5-Oxopentanoate + NAD+ + H2O <=> Glutarate + NADH + H+ (R02401, EC 1.2.1.20). Catalysed by succinate-semialdehyde dehydrogenase / glutarate-semialdehyde dehydrogenase: I635_19590.
  Crotonoyl-CoA => (S)-3-Hydroxybutanoyl-CoA. (S)-3-Hydroxybutanoyl-CoA <=> Crotonoyl-CoA + H2O (R03026, EC 4.2.1.17). Catalysed by 3-hydroxyacyl-CoA dehydrogenase / enoyl-CoA hydratase / 3-hydroxybutyryl-CoA epimerase: fadJ (I635_06650); 3-hydroxyacyl-CoA dehydrogenase / enoyl-CoA hydratase / 3-hydroxybutyryl-CoA epimerase / enoyl-CoA isomerase: fadB (I635_02905).
  (S)-3-Hydroxybutanoyl-CoA <=> Acetoacetyl-CoA. (S)-3-Hydroxybutanoyl-CoA + NAD+ <=> Acetoacetyl-CoA + NADH + H+ (R01975, EC 1.1.1.35). Catalysed by 3-hydroxyacyl-CoA dehydrogenase / enoyl-CoA hydratase / 3-hydroxybutyryl-CoA epimerase: fadJ; 3-hydroxyacyl-CoA dehydrogenase / enoyl-CoA hydratase / 3-hydroxybutyryl-CoA epimerase / enoyl-CoA isomerase: fadB.
  Acetoacetyl-CoA => Acetyl-CoA. 2 Acetyl-CoA <=> CoA + Acetoacetyl-CoA (R00238, EC 2.3.1.16, 2.3.1.9). Catalysed by acetyl-CoA C-acetyltransferase: I635_09170, I635_08480.
  L-Lysine <=> D-Lysine (R00460, EC 5.1.1.10). Catalysed by amino-acid racemase: I635_19855.
  [Dihydrolipoyllysine-residue succinyltransferase] S-glutaryldihydrolipoyllysine => Glutaryl-CoA. Glutaryl-CoA + Enzyme N6-(dihydrolipoyl)lysine <=> CoA + [Dihydrolipoyllysine-residue succinyltransferase] S-glutaryldihydrolipoyllysine (R02571, EC 2.3.1.61). Catalysed by 2-oxoglutarate dehydrogenase E2 component (dihydrolipoamide succinyltransferase): I635_10300.
  Enzyme N6-(dihydrolipoyl)lysine => Enzyme N6-(lipoyl)lysine. Enzyme N6-(dihydrolipoyl)lysine + NAD+ <=> Enzyme N6-(lipoyl)lysine + NADH + H+ (R07618, EC 1.8.1.4). Catalysed by dihydrolipoyl dehydrogenase: I635_05965, I635_14950.
  D-Lysine <=> 6-Amino-2-oxohexanoate. D-Lysine + 2-Oxo acid <=> 6-Amino-2-oxohexanoate + D-Amino acid (R02851, EC 2.6.1.21). Catalysed by D-alanine transaminase: I635_11575.
  4-Trimethylammoniobutanal => 4-Trimethylammoniobutanoate. 4-Trimethylammoniobutanal + NAD+ + H2O <=> 4-Trimethylammoniobutanoate + NADH + H+ (R03283, EC 1.2.1.3). Catalysed by aldehyde dehydrogenase (NAD+): I635_02675.
